Folate biosynthesis - Flagellimonas sp. HMM57
KEGG pathway flg00790
Organism: Flagellimonas sp. HMM57 (Prokaryotes > Bacteria > Bacteroidota > Flagellimonas)
Genes are placed on KEGG's reference pathway by orthology. The organism may not use every step.
Class: Metabolism > Metabolism of cofactors and vitamins

Tetrahydrofolate biosynthesis, GTP => THF (module M00126, partly present):
1. GTP => Formamidopyrimidine nucleoside triphosphate. GTP + H2O <=> Formamidopyrimidine nucleoside triphosphate (R00428, EC 3.5.4.16). Catalysed by GTP cyclohydrolase IA: folE (LV716_00005), folE (LV716_12355), folE (LV716_17090).
2. Formamidopyrimidine nucleoside triphosphate => 2,5-Diaminopyrimidine nucleoside triphosphate. Formamidopyrimidine nucleoside triphosphate + H2O <=> 2,5-Diaminopyrimidine nucleoside triphosphate + Formate (R05046, EC 3.5.4.16). Catalysed by GTP cyclohydrolase IA: folE.
3. 2,5-Diaminopyrimidine nucleoside triphosphate <=> 2,5-Diamino-6-(5'-triphosphoryl-3',4'-trihydroxy-2'-oxopentyl)-amino-4-oxopyrimidine (R05048, EC 3.5.4.16). Catalysed by GTP cyclohydrolase IA: folE.
4. 2,5-Diamino-6-(5'-triphosphoryl-3',4'-trihydroxy-2'-oxopentyl)-amino-4-oxopyrimidine => 7,8-Dihydroneopterin 3'-triphosphate. 7,8-Dihydroneopterin 3'-triphosphate + H2O <=> 2,5-Diamino-6-(5'-triphosphoryl-3',4'-trihydroxy-2'-oxopentyl)-amino-4-oxopyrimidine (R04639, EC 3.5.4.16). Catalysed by GTP cyclohydrolase IA: folE.
5. 7,8-Dihydroneopterin 3'-triphosphate => Dihydroneopterin phosphate. Reaction R04638. No gene is listed for this step.
6. Dihydroneopterin phosphate => 7,8-Dihydroneopterin. Reaction R04621. No gene is listed for this step.
Alternative to steps 5-6: 7,8-Dihydroneopterin 3'-triphosphate => 7,8-Dihydroneopterin. 7,8-Dihydroneopterin 3'-triphosphate + 3 H2O <=> 7,8-Dihydroneopterin + 3 Orthophosphate (R04620, EC 3.1.3.1). Catalysed by alkaline phosphatase D: family, LV716_13530.
7. 7,8-Dihydroneopterin => 6-(Hydroxymethyl)-7,8-dihydropterin. 7,8-Dihydroneopterin <=> Glycolaldehyde + 6-(Hydroxymethyl)-7,8-dihydropterin (R03504, EC 4.1.2.25). Catalysed by 7,8-dihydroneopterin aldolase/epimerase/oxygenase: folB (LV716_07665).
8. 6-(Hydroxymethyl)-7,8-dihydropterin => 6-Hydroxymethyl-7,8-dihydropterin diphosphate. Reaction R03503. No gene is listed for this step.
9. From the product of step 7: 6-(Hydroxymethyl)-7,8-dihydropterin => Dihydropteroate. 6-(Hydroxymethyl)-7,8-dihydropterin + 4-Aminobenzoate <=> Dihydropteroate + H2O (R03066, EC 2.5.1.15). Catalysed by dihydropteroate synthase: folP (LV716_12455).
10. From the product of step 8: 6-Hydroxymethyl-7,8-dihydropterin diphosphate => Dihydropteroate. 6-Hydroxymethyl-7,8-dihydropterin diphosphate + 4-Aminobenzoate <=> Diphosphate + Dihydropteroate (R03067, EC 2.5.1.15). Catalysed by dihydropteroate synthase: folP.
11. Dihydropteroate => Dihydrofolate. ATP + Dihydropteroate + L-Glutamate <=> ADP + Orthophosphate + Dihydrofolate (R02237, EC 6.3.2.12, 6.3.2.17). Catalysed by dihydrofolate synthase / folylpolyglutamate synthase: LV716_11400.
12. Dihydrofolate <=> Tetrahydrofolate. Tetrahydrofolate + NAD+ <=> Dihydrofolate + NADH + H+ (R00936, EC 1.5.1.3). Catalysed by dihydrofolate reductase: LV716_03700. Alternatively: Tetrahydrofolate + NADP+ <=> Dihydrofolate + NADPH + H+ (R00939, EC 1.5.1.3). Catalysed by dihydrofolate reductase: LV716_03700.

PreQ1 biosynthesis, GTP => 7-Aminomethyl-7-deazaguanine (module M00988, partly present):
1. GTP => Formamidopyrimidine nucleoside triphosphate. Reaction R00428 (folE), as in step 1 of module M00126.
2. Formamidopyrimidine nucleoside triphosphate => 2,5-Diaminopyrimidine nucleoside triphosphate. Reaction R05046 (folE), as in step 2 of module M00126.
3. 2,5-Diaminopyrimidine nucleoside triphosphate => 2,5-Diamino-6-(5'-triphosphoryl-3',4'-trihydroxy-2'-oxopentyl)-amino-4-oxopyrimidine. Reaction R05048 (folE), as in step 3 of module M00126.
4. 2,5-Diamino-6-(5'-triphosphoryl-3',4'-trihydroxy-2'-oxopentyl)-amino-4-oxopyrimidine => 7,8-Dihydroneopterin 3'-triphosphate. Reaction R04639 (folE), as in step 4 of module M00126.
5. 7,8-Dihydroneopterin 3'-triphosphate => 6-Carboxy-5,6,7,8-tetrahydropterin. 7,8-Dihydroneopterin 3'-triphosphate + H2O <=> 6-Carboxy-5,6,7,8-tetrahydropterin + Acetaldehyde + Triphosphate (R09959, EC 4.1.2.50). Catalysed by 6-pyruvoyltetrahydropterin/6-carboxytetrahydropterin synthase: LV716_02015, LV716_08245, LV716_11460.
6. 6-Carboxy-5,6,7,8-tetrahydropterin => 7-Carboxy-7-carbaguanine. 6-Carboxy-5,6,7,8-tetrahydropterin <=> 7-Carboxy-7-carbaguanine + Ammonia (R10002, EC 4.3.99.3). Catalysed by 7-carboxy-7-deazaguanine synthase: LV716_12100.
7. 7-Carboxy-7-carbaguanine => 7-Cyano-7-carbaguanine. Reaction R09978. No gene is listed for this step.
8. 7-Cyano-7-carbaguanine => 7-Aminomethyl-7-carbaguanine. Reaction R07605. No gene is listed for this step.

Molybdenum cofactor biosynthesis, GTP => molybdenum cofactor (module M00880, partly present):
1. GTP => (8S)-3',8-Cyclo-7,8-dihydroguanosine 5'-triphosphate. GTP + S-Adenosyl-L-methionine + Reduced acceptor <=> (8S)-3',8-Cyclo-7,8-dihydroguanosine 5'-triphosphate + 5'-Deoxyadenosine + L-Methionine + Acceptor (R09394, EC 4.1.99.22). Catalysed by GTP 3',8-cyclase: moaA (LV716_16620).
2. (8S)-3',8-Cyclo-7,8-dihydroguanosine 5'-triphosphate => Precursor Z. (8S)-3',8-Cyclo-7,8-dihydroguanosine 5'-triphosphate + H2O <=> Precursor Z + Diphosphate (R11372, EC 4.6.1.17). Catalysed by cyclic pyranopterin monophosphate synthase: moaC (LV716_06120), LV716_16615.
3. Precursor Z => Molybdopterin. Precursor Z + 2 Thiocarboxy-[sulfur-carrier protein] <=> Molybdopterin + 2 Sulfur-carrier protein (R09395, EC 2.8.1.12). Catalysed by molybdopterin synthase catalytic subunit: LV716_06125.
4. Molybdopterin => Adenylated molybdopterin. Reaction R09726. No gene is listed for this step.
5. Adenylated molybdopterin => Molybdoenzyme molybdenum cofactor. Adenylated molybdopterin + Molybdate <=> Molybdoenzyme molybdenum cofactor + AMP + H2O (R09735, EC 2.10.1.1). Catalysed by molybdopterin molybdotransferase: LV716_16605.

Further reactions:
GTP => 2,5-Diamino-6-(5-phospho-D-ribosylamino)pyrimidin-4(3H)-one. GTP + 4 H2O <=> Formate + 2,5-Diamino-6-(5-phospho-D-ribosylamino)pyrimidin-4(3H)-one + 2 Orthophosphate (R00425, EC 3.5.4.25). Catalysed by 3,4-dihydroxy 2-butanone 4-phosphate synthase / GTP cyclohydrolase II: ribB (LV716_15580).
7,8-Dihydroneopterin 3'-triphosphate => 6-Pyruvoyltetrahydropterin. 7,8-Dihydroneopterin 3'-triphosphate <=> 6-Pyruvoyltetrahydropterin + Triphosphate (R04286, EC 4.2.3.12). Catalysed by 6-pyruvoyltetrahydropterin/6-carboxytetrahydropterin synthase: LV716_02015, LV716_08245, LV716_11460.
7,8-Dihydroneopterin => 7,8-Dihydroxanthopterin. 7,8-Dihydroneopterin + Oxygen <=> 7,8-Dihydroxanthopterin + Formate + Glycolaldehyde (R11037, EC 1.13.11.81). Catalysed by 7,8-dihydroneopterin aldolase/epimerase/oxygenase: folB.
7,8-Dihydroneopterin <=> 7,8-Dihydromonapterin (R11073, EC 5.1.99.8). Catalysed by 7,8-dihydroneopterin aldolase/epimerase/oxygenase: folB.
Dihydrofolate <=> Folate. Dihydrofolate + NAD+ <=> Folate + NADH + H+ (R02235, EC 1.5.1.3). Catalysed by dihydrofolate reductase: LV716_03700.
Folate => Tetrahydrofolate. Tetrahydrofolate + 2 NAD+ <=> Folate + 2 NADH + 2 H+ (R00937, EC 1.5.1.3). Catalysed by dihydrofolate reductase: LV716_03700.
Tetrahydrofolate <=> THF-L-glutamate. ATP + Tetrahydrofolate + L-Glutamate <=> ADP + Orthophosphate + THF-L-glutamate (R00942, EC 6.3.2.17). Catalysed by dihydrofolate synthase / folylpolyglutamate synthase: LV716_11400.
Folate => Tetrahydrofolate. Tetrahydrofolate + 2 NADP+ <=> Folate + 2 NADPH + 2 H+ (R00940, EC 1.5.1.3). Catalysed by dihydrofolate reductase: LV716_03700.
Dihydrofolate <=> Folate. Dihydrofolate + NADP+ <=> Folate + NADPH + H+ (R02236, EC 1.5.1.3). Catalysed by dihydrofolate reductase: LV716_03700.
Tetrahydrobiopterin => 4a-Hydroxytetrahydrobiopterin. L-Phenylalanine + Tetrahydrobiopterin + Oxygen <=> L-Tyrosine + 4a-Hydroxytetrahydrobiopterin (R07211, EC 1.14.16.1). Catalysed by phenylalanine-4-hydroxylase: LV716_11100.
4a-Hydroxytetrahydrobiopterin => Dihydrobiopterin. 4a-Hydroxytetrahydrobiopterin <=> Dihydrobiopterin + H2O (R04734, EC 4.2.1.96). Catalysed by 4a-hydroxytetrahydrobiopterin dehydratase: LV716_00380.
7,8-Dihydrobiopterin => Tetrahydrobiopterin. Tetrahydrobiopterin + NADP+ <=> 7,8-Dihydrobiopterin + NADPH + H+ (R11765, EC 1.5.1.3). Catalysed by dihydrofolate reductase: LV716_03700.
Molybdoenzyme molybdenum cofactor => Cytidylyl molybdenum cofactor. Molybdoenzyme molybdenum cofactor + CTP <=> Cytidylyl molybdenum cofactor + Diphosphate (R11582, EC 2.7.7.76). Catalysed by molybdenum cofactor cytidylyltransferase: LV716_16595.
Chorismate => 4-Amino-4-deoxychorismate. Chorismate + L-Glutamine <=> 4-Amino-4-deoxychorismate + L-Glutamate (R01716, EC 2.6.1.85). Catalysed by para-aminobenzoate synthetase component I: LV716_15645.
THF-polyglutamate <=> THF-polyglutamate. ATP + THF-polyglutamate(n) + L-Glutamate <=> ADP + Orthophosphate + THF-polyglutamate(n+1) (R04241, EC 6.3.2.17). Catalysed by dihydrofolate synthase / folylpolyglutamate synthase: LV716_11400.

Other genes on the map:
LV716_11215: alkaline phosphatase
[EC:3.1.3.1]
